Fructose and mannose metabolism in Klebsiella aerogenes (metagenomic species pangenome msp_0157)
Subsystem of Gut microbiome atlas model msp_0157, a genome-scale metabolic model of Klebsiella aerogenes (metagenomic species pangenome msp_0157). It holds 16 reactions.
The model file names no subsystems; reactions are grouped by the subsystem or pathway that their identifiers have in BiGG, VMH, KEGG or MetaCyc, so a group may be only a fragment of its pathway.

- NAD + Sorbitol <-> NADH + H+ + D-Fructose in the cytosol. D-Glucitol:NAD+ 2-oxidoreductase (EC 1.1.1.14, 1.1.1.15), no gene assigned.
- H+ + D-Fructose + Protein N-pros-phosphohistidine -> D-fructose-1-phosphate + Protein histidine in the cytosol. Protein-N(pai)-phosphohistidine:sugar N(pai)-phosphotransferase (EC 2.7.1.69), no gene assigned.
- D-fructose-1-phosphate -> Glycerone-phosphate + D-Glyceraldehyde in the cytosol. D-Fructose 1-phosphate D-glyceraldehyde-3-phosphate-lyase (EC 4.1.2.13), no gene assigned.
- L-Fuculose1-phosphate <-> Glycerone-phosphate + L-Lactaldehyde in the cytosol. L-Fuculose-1-phosphate lactaldehyde-lyase (EC 4.1.2.17), no gene assigned.
- L-Rhamnulose 1-phosphate <-> Glycerone-phosphate + L-Lactaldehyde in the cytosol. L-Rhamnulose-1-phosphate lactaldehyde-lyase (EC 4.1.2.19), no gene assigned.
- 2-Dehydro-3-deoxy-L-rhamnonate <-> Pyruvate + L-Lactaldehyde in the cytosol. rxn01619 (EC 4.1.2.-), no gene assigned.
- ATP + D-Mannose -> ADP + D-mannose-6-phosphate in the cytosol. ATP:D-glucose 6-phosphotransferase (EC 2.7.1.1, 2.7.1.7), no gene assigned.
- D-mannose-6-phosphate <-> D-Mannose1-phosphate in the cytosol. D-Mannose 6-phosphate 1,6-phosphomutase (EC 5.4.2.8), no gene assigned.
- GTP + D-Mannose1-phosphate <-> PPi + GDP-mannose in the cytosol. GTP:alpha-D-mannose-1-phosphate guanylyltransferase (EC 2.7.7.13), no gene assigned.
- GDP-mannose -> H2O + GDP-4-dehydro-D-rhamnose in the cytosol. GDPmannose 4,6-hydro-lyase (EC 4.2.1.47), no gene assigned.
- NADPH + H+ + GDP-4-dehydro-D-rhamnose -> NADP + GDP-L-fucose in the cytosol. GDP-L-fucose:NADP+ 4-oxidoreductase (3,5-epimerizing) (EC 1.1.1.271), no gene assigned.
- L-Rhamnose <-> L-Rhamnulose in the cytosol. L-Rhamnose ketol-isomerase (EC 5.3.1.14), no gene assigned.
- ATP + L-Rhamnulose <-> ADP + L-Rhamnulose 1-phosphate in the cytosol. ATP:L-rhamnulose 1-phosphotransferase (EC 2.7.1.5), no gene assigned.
- ATP + L-Fucose <-> ADP + L-Fucose 1-phosphate in the cytosol. ATP:6-deoxy-L-galactose 1-phosphotransferase (EC 2.7.1.52), no gene assigned.
- NAD + Sorbitol 6-phosphate <-> NADH + H+ + D-fructose-6-phosphate in the cytosol. D-sorbitol-6-phosphate:NAD 2-oxidoreductase (EC 1.1.1.140), no gene assigned.
- H+ + D-Mannitol + Protein N-pros-phosphohistidine -> D-mannitol-1-phosphate + Protein histidine in the cytosol. Protein-N(pai)-phosphohistidine:sugar N(pai)-phosphotransferase (EC 2.7.1.69), no gene assigned.